Cardiolipin Biosynthesis CL(16:1(9Z)/22:5(4Z,7Z,10Z,13Z,16Z)/22:6(4Z,7Z,10Z,13Z,16Z,19Z)/22:5(4Z,7Z,10Z,13Z,16Z)) (SMP0027849, PW028726)

Organism: Homo sapiens
Category: Metabolite Pathway / Metabolic

Description:
Cardiolipin (CL) is an important component of the inner mitochondrial membrane where it constitutes about 20% of the total lipid composition. It is essential for the optimal function of numerous enzymes that are involved in mitochondrial energy metabolism. (Wikipedia) Cardiolipin biosynthesis occurs mainly in the mitochondria, but there also exists an alternative synthesis route for CDP-diacylglycerol that takes place in the endoplasmic reticulum. This second route may supplement this pathway. All membrane-localized enzymes are coloured dark green in the image. First, dihydroxyacetone phosphate (or glycerone phosphate) from glycolysis is used by the cytosolic enzyme glycerol-3-phosphate dehydrogenase [NAD(+)] to synthesize sn-glycerol 3-phosphate. Second, the mitochondrial outer membrane enzyme glycerol-3-phosphate acyltransferase esterifies an acyl-group to the sn-1 position of sn-glycerol 3-phosphate to form 1-acyl-sn-glycerol 3-phosphate (lysophosphatidic acid or LPA). Third, the enzyme 1-acyl-sn-glycerol-3-phosphate acyltransferase converts LPA into phosphatidic acid (PA or 1,2-diacyl-sn-glycerol 3-phosphate) by esterifying an acyl-group to the sn-2 position of the glycerol backbone. PA is then transferred to the inner mitochondrial membrane to continue cardiolipin synthesis. Fourth, magnesium-dependent phosphatidate cytidylyltransferase catalyzes the conversion of PA into CDP-diacylglycerol. Fifth, CDP-diacylglycerol--glycerol-3-phosphate 3-phosphatidyltransferase synthesizes phosphatidylglycerophosphate (PGP). Sixth, phosphatidylglycerophosphatase and protein-tyrosine phosphatase dephosphorylates PGP to form phosphatidylglycerol (PG). Last, cardiolipin synthase catalyzes the synthesis of cardiolipin by transferring a phosphatidyl group from a second CDP-diacylglycerol to PG. It requires a divalent metal cation cofactor.

Steps:
1. NADH + Dihydroxyacetone phosphate + Hydrogen Ion => NAD + Glycerol 3-phosphate; catalyst: Glycerol-3-phosphate dehydrogenase [NAD(+)], cytoplasmic (GPD1)
2. Palmitoleyl-CoA + Glycerol 3-phosphate => Coenzyme A + LPA(16:1(9Z)/0:0); catalyst: Glycerol-3-phosphate acyltransferase 1, mitochondrial (GPAM)
3. Osbondoyl-CoA + LPA(16:1(9Z)/0:0) => PA(16:1(9Z)/22:5(4Z,7Z,10Z,13Z,16Z)) + Coenzyme A; catalyst: 1-acyl-sn-glycerol-3-phosphate acyltransferase epsilon (AGPAT5)
4. PA(16:1(9Z)/22:5(4Z,7Z,10Z,13Z,16Z)) + Cytidine triphosphate => Pyrophosphate + CDP-DG(16:1(9Z)/22:5(4Z,7Z,10Z,13Z,16Z)); catalyst: Phosphatidate cytidylyltransferase 2 (CDS2); EC 2.7.7.41
5. Glycerol 3-phosphate + CDP-DG(16:1(9Z)/22:5(4Z,7Z,10Z,13Z,16Z)) => Cytidine monophosphate + PGP(16:1(9Z)/22:5(4Z,7Z,10Z,13Z,16Z)); catalyst: CDP-diacylglycerol--glycerol-3-phosphate 3-phosphatidyltransferase, mitochondrial (PGS1); EC 2.7.8.5
6. PGP(16:1(9Z)/22:5(4Z,7Z,10Z,13Z,16Z)) + Water => PG(16:1(9Z)/22:5(4Z,7Z,10Z,13Z,16Z)) + Phosphate; catalyst: Phosphatidylglycerophosphatase and protein-tyrosine phosphatase 1 (PTPMT1)
7. PG(16:1(9Z)/22:5(4Z,7Z,10Z,13Z,16Z)) + CDP-DG(22:6(4Z,7Z,10Z,13Z,16Z,19Z)/22:5(4Z,7Z,10Z,13Z,16Z)) => Cytidine monophosphate + CL(16:1(9Z)/22:5(4Z,7Z,10Z,13Z,16Z)/22:6(4Z,7Z,10Z,13Z,16Z,19Z)/22:5(4Z,7Z,10Z,13Z,16Z)); catalyst: Cardiolipin synthase (CRLS1)

Linked pathways:
Glycolysis via Dihydroxyacetone phosphate

Proteins:
Phosphatidate cytidylyltransferase 2 (CDS2, O95674); Cardiolipin synthase (CRLS1, Q9UJA2); CDP-diacylglycerol--glycerol-3-phosphate 3-phosphatidyltransferase, mitochondrial (PGS1, Q32NB8); Glycerol-3-phosphate acyltransferase 1, mitochondrial (GPAM, Q9HCL2); Glycerol-3-phosphate dehydrogenase [NAD(+)], cytoplasmic (GPD1, P21695); Phosphatidylglycerophosphatase and protein-tyrosine phosphatase 1 (PTPMT1, Q8WUK0); 1-acyl-sn-glycerol-3-phosphate acyltransferase epsilon (AGPAT5, Q9NUQ2)

Metabolites:
CDP-DG(16:1(9Z)/22:5(4Z,7Z,10Z,13Z,16Z)); CDP-DG(22:6(4Z,7Z,10Z,13Z,16Z,19Z)/22:5(4Z,7Z,10Z,13Z,16Z)); CL(16:1(9Z)/22:5(4Z,7Z,10Z,13Z,16Z)/22:6(4Z,7Z,10Z,13Z,16Z,19Z)/22:5(4Z,7Z,10Z,13Z,16Z)); Coenzyme A; Cytidine monophosphate; Cytidine triphosphate; Dihydroxyacetone phosphate; Glycerol 3-phosphate; Hydrogen Ion; LPA(16:1(9Z)/0:0); NAD; NADH; Osbondoyl-CoA; PA(16:1(9Z)/22:5(4Z,7Z,10Z,13Z,16Z)); PG(16:1(9Z)/22:5(4Z,7Z,10Z,13Z,16Z)); PGP(16:1(9Z)/22:5(4Z,7Z,10Z,13Z,16Z)); Palmitoleyl-CoA; Phosphate; Pyrophosphate; Water

References:
PMID 16678169, PMID 21173190, PMID 22409430, PMID 18238778, PMID 16460752, PMID 24549054, PMID 7772607, PMID 14702039, PMID 17974005